Model Exported from COBRA Toolbox (hongzhonglu/yeast_GEM_multi_omics_analysis): Glyoxylate and dicarboxylate metabolism
Organism: Saccharomyces cerevisiae S288C
6 reactions and 2 genes.

- 2 hydrogen peroxide => 2 H2O + oxygen in the cytoplasm. catalase, encoded by CTT1. KEGG ID curated (PR #220)
- formate + NAD => CO2 + NADH in the cytoplasm. formate dehydrogenase, encoded by FDH1.
- H2O + 2-phosphoglycolate => phosphate + glycolate in the cytoplasm. 2-phosphoglycolate phosphohydrolase, no gene assigned.
- 3-oxalomalate(3-) <=> glyoxylate + oxaloacetate in the cytoplasm. 3-oxalomalate glyoxylate-lyase (oxaloacetate-forming), no gene assigned.
- CoA + H+ + 2-hydroxyglutarate <=> glyoxylate + H2O + propionyl-CoA in the cytoplasm. seed:rxn00681, no gene assigned. metabolites observed in metabolomics data (PR #156) | model.S(400,3932) curated (PR #222) | model.S(601,3932) curated (PR #222) | model.S(610,3932) curated (PR #222)
- glyoxylate + H2O + propionyl-CoA => CoA + H+ + (2R,3S)-3-methylmalate in the cytoplasm. malate/beta-methylmalate synthase, no gene assigned. metabolites observed in metabolomics data (PR #156)

Genes: CTT1, FDH1